Sulfur cycle - Pectobacterium versatile
KEGG pathway pvz01320
Organism: Pectobacterium versatile (Prokaryotes > Bacteria > Enterobacteria > Pectobacterium)
Derived from the reference map by orthology, which does not show that the pathway is active here.
Class: Pathway map

[Assimilatory sulfate reduction, sulfate => H2S (module M00176, complete in this genome)]
(1) Sulfate => Adenylyl sulfate. ATP + Sulfate <=> Diphosphate + Adenylyl sulfate (R00529, EC 2.7.7.4). Catalysed by sulfate adenylyltransferase subunit 1: cysN (OA04_36290); sulfate adenylyltransferase subunit 2: cysD (OA04_36300).
(2) Adenylyl sulfate => 3'-Phosphoadenylyl sulfate. ATP + Adenylyl sulfate <=> ADP + 3'-Phosphoadenylyl sulfate (R00509, EC 2.7.1.25). Catalysed by adenylylsulfate kinase: cysC (OA04_36280).
(3) 3'-Phosphoadenylyl sulfate => Sulfite. Thioredoxin + 3'-Phosphoadenylyl sulfate <=> Thioredoxin disulfide + Sulfite + Adenosine 3',5'-bisphosphate (R02021, EC 1.8.4.8). Catalysed by phosphoadenosine phosphosulfate reductase: cysH (OA04_36320).
(4) Sulfite => Hydrogen sulfide. Hydrogen sulfide + 3 NADP+ + 3 H2O <=> Sulfite + 3 NADPH + 3 H+ (R00858, EC 1.8.1.2). Catalysed by sulfite reductase (NADPH) flavoprotein alpha-component: OA04_06360, cysJ (OA04_36340); sulfite reductase (NADPH) hemoprotein beta-component: OA04_35700, cysI (OA04_36330).

[Further reactions]
- Hydrogen sulfide => L-Cysteine. O-Acetyl-L-serine + Hydrogen sulfide <=> L-Cysteine + Acetate (R00897, EC 2.5.1.47). Catalysed by cysteine synthase: cysK (OA04_08960).

[Modules complete in this genome]
- Cysteine biosynthesis, serine => cysteine (M00021)
- Assimilatory sulfate reduction, sulfate => H2S (M00176)
